Pentose phosphate pathway in Salmonella enterica subsp enterica serovar Enteritidis str CDC 2010K 1018
Subsystem of AGORA2 Salmonella enterica subsp enterica serovar Enteritidis str CDC 2010K 1018, a genome-scale metabolic model of Salmonella enterica subsp enterica serovar Enteritidis str CDC 2010K 1018, version 2.01. It holds 28 reactions and 30 genes.

1. 5-dehydro-D-gluconate reductase (5DGLCNR), EC 1.1.1.69
   5-Dehydro-D-gluconate + H+ + NADPH <-> D-gluconate + NADP+  (cytosol)
   Genes: SEEE1018_RS42260 or SEEE1018_RS34870

2. gluconokinase (GNK), EC 2.7.1.12
   ATP + D-gluconate -> 6-Phospho-D-gluconate + ADP + H+  (cytosol)
   Genes: SEEE1018_RS42270 or SEEE1018_RS27290

3. 6-phosphogluconate dehydratase (EDD), EC 4.2.1.12
   6-Phospho-D-gluconate -> 2-Dehydro-3-deoxy-D-gluconate 6-phosphate + H2O  (cytosol)
   Genes: 885381.3.2698_2.peg

4. 2-dehydro-3-deoxy-phosphogluconate aldolase (EDA), EC 4.1.2.14
   2-Dehydro-3-deoxy-D-gluconate 6-phosphate -> Glyceraldehyde 3-phosphate + Pyruvate  (cytosol)

5. Transaldolase (TALA), EC 2.2.1.2
   Glyceraldehyde 3-phosphate + Sedoheptulose 7-phosphate <-> D-Erythrose 4-phosphate + D-Fructose 6-phosphate  (cytosol)
   Genes: 885381.3.296_41.peg or 885381.3.3279_41.peg

6. Sedoheptulose 1,7-bisphosphate D-glyceraldehyde-3-phosphate-lyase (FBA3), EC 4.1.2.13
   Sedoheptulose 1,7-bisphosphate <-> Dihydroxyacetone phosphate + D-Erythrose 4-phosphate  (cytosol)
   Genes: SEEE1018_RS44725 or SEEE1018_RS28065

7. Transketolase (TKT2), EC 2.2.1.1
   D-Erythrose 4-phosphate + D-xylulose 5-phosphate(2-) <-> D-Fructose 6-phosphate + Glyceraldehyde 3-phosphate  (cytosol)
   Genes: 885381.3.3278_42.peg or 885381.3.3418_44.peg or 885381.3.3419_43.peg or 885381.3.4443_42.peg

8. Transketolase (TKT1), EC 2.2.1.1
   alpha-D-Ribose 5-phosphate + D-xylulose 5-phosphate(2-) <-> Glyceraldehyde 3-phosphate + Sedoheptulose 7-phosphate  (cytosol)
   Genes: 885381.3.3278_42.peg or 885381.3.3418_44.peg or 885381.3.3419_43.peg or 885381.3.4443_42.peg

9. ATPSedoheptulose 7-phosphate 1-phosphotransferase (PFK_3), EC 2.7.1.11
   ATP + Sedoheptulose 7-phosphate -> ADP + H+ + Sedoheptulose 1,7-bisphosphate  (cytosol)
   Genes: SEEE1018_RS25840

10. Phosphogluconate Dehydrogenase (GND), EC 1.1.1.351, 1.1.1.44
   6-Phospho-D-gluconate + NADP+ -> CO2 + NADPH + D-ribulose 5-phosphate(2-)  (cytosol)
   Genes: 885381.3.982_18.peg

11. Ribulose 5-Phosphate 3-Epimerase (RPE), EC 5.1.3.1
   D-ribulose 5-phosphate(2-) <-> D-xylulose 5-phosphate(2-)  (cytosol)
   Genes: SEEE1018_RS25925 or SEEE1018_RS27575

12. Ribose-5-Phosphate Isomerase (RPI), EC 5.3.1.6
   alpha-D-Ribose 5-phosphate <-> D-ribulose 5-phosphate(2-)  (cytosol)
   Genes: SEEE1018_RS44750

13. Deoxyribokinase (DRBK), EC 2.7.1.15
   ATP + 2-deoxy-D-ribose -> 2-deoxy-D-ribose 5-phosphate(2-) + ADP + H+  (cytosol)
   Genes: SEEE1018_RS26210 or SEEE1018_RS31340

14. Deoxyribose-Phosphate Aldolase (DRPA), EC 4.1.2.4
   2-deoxy-D-ribose 5-phosphate(2-) -> Acetaldehyde + Glyceraldehyde 3-phosphate  (cytosol)

15. 2-Deoxy-D-Ribose 1-Phosphate 1, 5-Phosphomutase Ec:5.4.2.7 (r0570)
   2-Deoxy-D-ribose 1-phosphate <-> 2-deoxy-D-ribose 5-phosphate(2-)  (cytosol)
   Genes: SEEE1018_RS25015

16. glucose 6-phosphate dehydrogenase (G6PDH2)
   D-Glucose 6-phosphate + NADP+ -> 6-phospho-D-glucono-1,5-lactone + H+ + NADPH  (cytosol)
   Genes: SEEE1018_RS36395

17. 6-Phosphogluconolactonase (PGL), EC 3.1.1.31
   6-phospho-D-glucono-1,5-lactone + H2O -> 6-Phospho-D-gluconate + H+  (cytosol)
   Genes: 885381.3.3115_32.peg

18. Glucose dehydrogenase (ubiquinone-8 as acceptor), periplasmatic (GLCDepp)
   D-glucose [periplasm] + H2O [periplasm] + Ubiquinone-8 [cytosol] -> D-gluconate [periplasm] + H+ [periplasm] + Ubiquinol-8 [cytosol]

19. beta-D-Glucose:quinone 1-oxoreductase (menaquinone) (GNOXmq)
   beta D-glucose + Menaquinone 8 <-> Gluconolactone + Menaquinol 8  (cytosol)
   Genes: 885381.3.1762_17.peg or 885381.3.3028_17.peg

20. beta-D-Glucose:quinone 1-oxoreductase (ubiquinone), irreversible (GNOXuqi)
   beta D-glucose + Ubiquinone-8 -> Gluconolactone + Ubiquinol-8  (cytosol)
   Genes: 885381.3.1762_17.peg or 885381.3.3028_17.peg

21. L-idonate 5-dehydrogenase (IDOND), EC 1.1.1.264
   5-Dehydro-D-gluconate + H+ + NADH <-> L-Idonate + NAD+  (cytosol)
   Genes: SEEE1018_RS34880 or SEEE1018_RS42265

22. L-indonate 5-dehydrogenase (NADP) (IDOND2), EC 1.1.1.264
   5-Dehydro-D-gluconate + H+ + NADPH -> L-Idonate + NADP+  (cytosol)
   Genes: SEEE1018_RS34880 or SEEE1018_RS42265

23. Phosphopentomutase (PPM), EC 5.4.2.-, 5.4.2.2, 5.4.2.7
   alpha-D-Ribose 1-phosphate <-> alpha-D-Ribose 5-phosphate  (cytosol)
   Genes: SEEE1018_RS25015

24. Phosphoribosylpyrophosphate Synthetase (PRPPS), EC 2.7.6.1
   ATP + alpha-D-Ribose 5-phosphate <-> AMP + H+ + 5-Phospho-alpha-D-ribose 1-diphosphate  (cytosol)
   Genes: SEEE1018_RS35765

25. Ribokinase (RBK), EC 2.7.1.15
   ATP + D-ribose -> ADP + H+ + alpha-D-Ribose 5-phosphate  (cytosol)
   Genes: SEEE1018_RS26210 or SEEE1018_RS31340

26. D-Ribulokinase (RBK_D), EC 2.7.1.47
   ATP + D-ribulose -> ADP + H+ + D-ribulose 5-phosphate(2-)  (cytosol)
   Genes: SEEE1018_RS31710

27. L-ribulokinase (L-ribulose) (RBK_L1), EC 2.7.1.16
   ATP + L-Ribulose -> ADP + H+ + L-Ribulose 5-phosphate  (cytosol)
   Genes: SEEE1018_RS31710

28. Xylulokinase (XYLK), EC 2.7.1.17
   ATP + D-xylulose -> ADP + H+ + D-xylulose 5-phosphate(2-)  (cytosol)
   Genes: SEEE1018_RS26690

Genes: SEEE1018_RS42260, SEEE1018_RS34870, SEEE1018_RS26210, SEEE1018_RS31340, 885381.3.2698_2.peg, SEEE1018_RS44725, SEEE1018_RS28065, SEEE1018_RS36395, 885381.3.982_18.peg, SEEE1018_RS42270, SEEE1018_RS27290, 885381.3.1762_17.peg, 885381.3.3028_17.peg, SEEE1018_RS34880, SEEE1018_RS42265, SEEE1018_RS25840, 885381.3.3115_32.peg, SEEE1018_RS25015, SEEE1018_RS35765, SEEE1018_RS31710, SEEE1018_RS25925, SEEE1018_RS27575, SEEE1018_RS44750, 885381.3.296_41.peg, 885381.3.3279_41.peg, 885381.3.3278_42.peg, 885381.3.3418_44.peg, 885381.3.3419_43.peg, 885381.3.4443_42.peg, SEEE1018_RS26690